AGORA2 Bacillus cereus HuB2 9: Fructose and mannose metabolism
Organism: Bacillus cereus HuB2 9
16 reactions and 32 genes.

reaction | equation | compartment | EC | gene rule | PMID
ATP:erythritol 4-phosphotransferase | ATP + Erythritol <=> ADP + D-Erythritol 4-phosphate | cytosol | - | IGI_RS21985 or WP_000759975.1 | -
D-Fructose 1-Phosphate D-Glyceraldehyde-3-Phosphate-Lyase | D-Fructose 1-phosphate <=> Dihydroxyacetone phosphate + D-Glyceraldehyde | cytosol | 4.1.2.13 | IGI_RS01165 | -
Triokinase | ATP + D-Glyceraldehyde => ADP + Glyceraldehyde 3-phosphate + H+ | cytosol | 2.7.1.28 | IGI_RS26045 or IGI_RS23150 or IGI_RS13805 or IGI_RS15980 or IGI_RS25310 or IGI_RS20420 or WP_000869568.1 | -
Fructose-2, 6-Bisphosphate 2-Phosphatase | beta-D-fructofuranose 2,6-bisphosphate(4-) + H2O => D-Fructose 6-phosphate + phosphate | cytosol | 3.1.3.46 | IGI_RS11960 or IGI_RS07135 | -
ADP:D-fructose-6-phosphate 1-phosphotransferase | ADP + D-Fructose 6-phosphate <=> AMP + D-Fructose 1,6-bisphosphate + H+ | cytosol | - | WP_001132875.1 or IGI_RS23685 | -
ITP:D-fructose-6-phosphate 1-phosphotransferase | D-Fructose 6-phosphate + ITP(3-) <=> D-Fructose 1,6-bisphosphate + H+ + IDP(3-) | cytosol | - | IGI_RS00310 or WP_000148219.1 or IGI_RS00305 | -
Mannose-6-Phosphate Isomerase | D-Mannose 6-phosphate <=> D-Fructose 6-phosphate | cytosol | 5.3.1.8 | IGI_RS12620 or WP_000276317.1 or IGI_RS01540 or IGI_RS16670 | -
UTP:D-Fructose-6-Phosphate 1-Phosphotransferase | D-Fructose 6-phosphate + UTP => D-Fructose 1,6-bisphosphate + H+ + UDP | cytosol | - | WP_000148219.1 or IGI_RS00305 or IGI_RS00310 | -
Fucokinase | ATP + L-fucose => ADP + L-Fucose 1-phosphate + H+ | cytosol | 2.7.1.52 | IGI_RS09115 or WP_000640839.1 | -
mannose-1-phosphate guanylyltransferase | GTP + H+ + D-Mannose 1-phosphate => GDP-alpha-D-mannose(2-) + Diphosphate | cytosol | 2.7.7.13 | (IGI_RS06310 or WP_000767077.1) or (IGI_RS06310 or WP_000767077.1) | -
Mannose-1-Phosphate Guanylyltransferase (GDP) | GDP + H+ + D-Mannose 1-phosphate => GDP-alpha-D-mannose(2-) + phosphate | cytosol | 2.7.7.22 | IGI_RS01535 or IGI_RS01535 | -
Phosphomannomutase | D-Mannose 1-phosphate <=> D-Mannose 6-phosphate | cytosol | 5.4.2.8 | IGI_RS06310 | -
salicylaldehyde:NAD+ oxidoreductase | H2O + NAD+ + Salicylaldehyde <=> 2 H+ + NADH + Salicylic acid, o-Hydroxybenzoic acid | cytosol | - | WP_000414844.1 or WP_000039420.1 or IGI_RS15320 or IGI_RS08675 | -
xylose isomerase | D-glucose <=> D-Fructose | cytosol | 5.3.1.5 | IGI_RS03155 or WP_000103665.1 | -
Hexokinase (D-Fructose:ATP) | ATP + D-Fructose => ADP + D-Fructose 6-phosphate + H+ | cytosol | 2.7.1.1, 2.7.1.4 | - | -
UTP:D-Tagatose 6-phosphate 1-phosphotransferase | D-Tagatose 6-phosphate + UTP <=> H+ + D-Tagatose 1,6-biphosphate + UDP | cytosol | - | IGI_RS00310 or IGI_RS00305 or WP_000148219.1 | -

Genes: WP_001132875.1, IGI_RS23685, IGI_RS21985, WP_000759975.1, IGI_RS01165, IGI_RS11960, IGI_RS07135, IGI_RS09115, WP_000640839.1, IGI_RS00310, WP_000148219.1, IGI_RS00305, IGI_RS06310, WP_000767077.1, IGI_RS01535, IGI_RS12620, WP_000276317.1, IGI_RS01540, IGI_RS16670, WP_000414844.1, WP_000039420.1, IGI_RS15320, IGI_RS08675, IGI_RS26045, IGI_RS23150, IGI_RS13805, IGI_RS15980, IGI_RS25310, IGI_RS20420, WP_000869568.1, IGI_RS03155, WP_000103665.1